Valine, leucine and isoleucine degradation in Ruminococcus bromii
Subsystem of . (ModelSEED/MicrobiomeNotebooks), a genome-scale metabolic model of Ruminococcus bromii. It holds 4 reactions and 2 genes.
The model file names no subsystems; reactions are grouped by the subsystem or pathway that their identifiers have in BiGG, VMH, KEGG or MetaCyc, so a group may be only a fragment of its pathway.

1. Propanoyl-CoA:carbon-dioxide ligase (ADP-forming) (rxn01355_c0), EC 6.4.1.3
   ATP + Propionyl-CoA + H2CO3 => ADP + Phosphate + H+ + D-methylmalonyl-CoA  (cytosol)
   Genes: GDHELL_08705

2. L-Isoleucine:2-oxoglutarate aminotransferase (rxn01575_c0), EC 2.6.1.42
   2-Oxoglutarate + L-Isoleucine <=> L-Glutamate + 3MOP  (cytosol)
   Genes: GDHELL_00100

3. L-Valine:2-oxoglutarate aminotransferase (rxn00903_c0), EC 2.6.1.42, 2.6.1.6
   2-Oxoglutarate + L-Valine <=> L-Glutamate + 3-Methyl-2-oxobutanoate  (cytosol)
   Genes: GDHELL_00100

4. L-Leucine:2-oxoglutarate aminotransferase (rxn00806_c0), EC 2.6.1.42, 2.6.1.6, 2.6.1.67
   2-Oxoglutarate + L-Leucine <=> L-Glutamate + 4MOP  (cytosol)
   Genes: GDHELL_00100

Genes: GDHELL_08705, GDHELL_00100